Pathway: Fatty acid metabolism - Neobacillus thermocopriae
KEGG pathway ntm01212
Organism: Neobacillus thermocopriae (Prokaryotes > Bacteria > Bacilli > Neobacillus)
Genes are placed on KEGG's reference pathway by orthology. The organism may not use every step.
Class: Pathway map

Fatty acid biosynthesis, elongation (module M00083, complete in this genome)
(1) Acetyl-[acyl-carrier protein] + Malonyl-[acyl-carrier protein] => Acetoacetyl-[acp]. Acetyl-[acyl-carrier protein] + Malonyl-[acyl-carrier protein] <=> Acetoacetyl-[acp] + CO2 + Acyl-carrier protein (R04355, EC 2.3.1.179). Catalysed by 3-oxoacyl-[acyl-carrier-protein] synthase II: fabF (BTDUT50_04950).
(2) Acetoacetyl-[acp] => (3R)-3-Hydroxybutanoyl-[acyl-carrier protein]. (3R)-3-Hydroxybutanoyl-[acyl-carrier protein] + NADP+ <=> Acetoacetyl-[acp] + NADPH + H+ (R04533, EC 1.1.1.100). Catalysed by 3-oxoacyl-[acyl-carrier protein] reductase: BTDUT50_06360, BTDUT50_07195, fabG (BTDUT50_08320), fabG (BTDUT50_13245).
(3) (3R)-3-Hydroxybutanoyl-[acyl-carrier protein] => But-2-enoyl-[acyl-carrier protein]. (3R)-3-Hydroxybutanoyl-[acyl-carrier protein] <=> But-2-enoyl-[acyl-carrier protein] + H2O (R04428, EC 4.2.1.59). Catalysed by 3-hydroxyacyl-[acyl-carrier-protein] dehydratase: fabZ (BTDUT50_02620).
(4) But-2-enoyl-[acyl-carrier protein] => Butyryl-[acp]. Butyryl-[acp] + NAD+ <=> But-2-enoyl-[acyl-carrier protein] + NADH + H+ (R04429, EC 1.3.1.9). Catalysed by enoyl-[acyl-carrier protein] reductase I: BTDUT50_05095. Alternatively: Butyryl-[acp] + NADP+ <=> But-2-enoyl-[acyl-carrier protein] + NADPH + H+ (R04430, EC 1.3.1.10). Catalysed by enoyl-[acyl-carrier protein] reductase I: BTDUT50_05095.
(5) Butyryl-[acp] + Malonyl-[acyl-carrier protein] => 3-Oxohexanoyl-[acp]. Butyryl-[acp] + Malonyl-[acyl-carrier protein] <=> 3-Oxohexanoyl-[acp] + CO2 + Acyl-carrier protein (R04952, EC 2.3.1.179). Catalysed by 3-oxoacyl-[acyl-carrier-protein] synthase II: fabF.
(6) 3-Oxohexanoyl-[acp] => (3R)-3-Hydroxyhexanoyl-[acyl-carrier protein]. (3R)-3-Hydroxyhexanoyl-[acyl-carrier protein] + NADP+ <=> 3-Oxohexanoyl-[acp] + NADPH + H+ (R04953, EC 1.1.1.100). Catalysed by 3-oxoacyl-[acyl-carrier protein] reductase: BTDUT50_06360, BTDUT50_07195, fabG.
(7) (3R)-3-Hydroxyhexanoyl-[acyl-carrier protein] => trans-Hex-2-enoyl-[acp]. (3R)-3-Hydroxyhexanoyl-[acyl-carrier protein] <=> trans-Hex-2-enoyl-[acp] + H2O (R04954, EC 4.2.1.59). Catalysed by 3-hydroxyacyl-[acyl-carrier-protein] dehydratase: fabZ.
(8) trans-Hex-2-enoyl-[acp] => Hexanoyl-[acp]. Hexanoyl-[acp] + NAD+ <=> trans-Hex-2-enoyl-[acp] + NADH + H+ (R04955, EC 1.3.1.9). Catalysed by enoyl-[acyl-carrier protein] reductase I: BTDUT50_05095. Alternatively: Hexanoyl-[acp] + NADP+ <=> trans-Hex-2-enoyl-[acp] + NADPH + H+ (R04956, EC 1.3.1.10). Catalysed by enoyl-[acyl-carrier protein] reductase I: BTDUT50_05095.
(9) Hexanoyl-[acp] + Malonyl-[acyl-carrier protein] => 3-Oxooctanoyl-[acp]. Hexanoyl-[acp] + Malonyl-[acyl-carrier protein] <=> 3-Oxooctanoyl-[acp] + CO2 + Acyl-carrier protein (R04957, EC 2.3.1.179). Catalysed by 3-oxoacyl-[acyl-carrier-protein] synthase II: fabF.
(10) 3-Oxooctanoyl-[acp] => (3R)-3-Hydroxyoctanoyl-[acyl-carrier protein]. (3R)-3-Hydroxyoctanoyl-[acyl-carrier protein] + NADP+ <=> 3-Oxooctanoyl-[acp] + NADPH + H+ (R04536, EC 1.1.1.100). Catalysed by 3-oxoacyl-[acyl-carrier protein] reductase: BTDUT50_06360, BTDUT50_07195, fabG.
(11) (3R)-3-Hydroxyoctanoyl-[acyl-carrier protein] => trans-Oct-2-enoyl-[acp]. (3R)-3-Hydroxyoctanoyl-[acyl-carrier protein] <=> trans-Oct-2-enoyl-[acp] + H2O (R04537, EC 4.2.1.59). Catalysed by 3-hydroxyacyl-[acyl-carrier-protein] dehydratase: fabZ.
(12) trans-Oct-2-enoyl-[acp] => Octanoyl-[acp]. Octanoyl-[acp] + NAD+ <=> trans-Oct-2-enoyl-[acp] + NADH + H+ (R04958, EC 1.3.1.9). Catalysed by enoyl-[acyl-carrier protein] reductase I: BTDUT50_05095. Alternatively: Octanoyl-[acp] + NADP+ <=> trans-Oct-2-enoyl-[acp] + NADPH + H+ (R04959, EC 1.3.1.10). Catalysed by enoyl-[acyl-carrier protein] reductase I: BTDUT50_05095.
(13) Octanoyl-[acp] + Malonyl-[acyl-carrier protein] => 3-Oxodecanoyl-[acp]. Octanoyl-[acp] + Malonyl-[acyl-carrier protein] <=> 3-Oxodecanoyl-[acp] + CO2 + Acyl-carrier protein (R04960, EC 2.3.1.179). Catalysed by 3-oxoacyl-[acyl-carrier-protein] synthase II: fabF.
(14) 3-Oxodecanoyl-[acp] => (3R)-3-Hydroxydecanoyl-[acyl-carrier protein]. (3R)-3-Hydroxydecanoyl-[acyl-carrier protein] + NADP+ <=> 3-Oxodecanoyl-[acp] + NADPH (R04534, EC 1.1.1.100). Catalysed by 3-oxoacyl-[acyl-carrier protein] reductase: BTDUT50_06360, BTDUT50_07195, fabG.
(15) (3R)-3-Hydroxydecanoyl-[acyl-carrier protein] => trans-Dec-2-enoyl-[acp]. (3R)-3-Hydroxydecanoyl-[acyl-carrier protein] <=> trans-Dec-2-enoyl-[acp] + H2O (R04535, EC 4.2.1.59). Catalysed by 3-hydroxyacyl-[acyl-carrier-protein] dehydratase: fabZ.
(16) trans-Dec-2-enoyl-[acp] => Decanoyl-[acp]. Decanoyl-[acp] + NAD+ <=> trans-Dec-2-enoyl-[acp] + NADH + H+ (R04961, EC 1.3.1.9). Catalysed by enoyl-[acyl-carrier protein] reductase I: BTDUT50_05095. Alternatively: Decanoyl-[acp] + NADP+ <=> trans-Dec-2-enoyl-[acp] + NADPH + H+ (R04962, EC 1.3.1.10). Catalysed by enoyl-[acyl-carrier protein] reductase I: BTDUT50_05095.
(17) Decanoyl-[acp] + Malonyl-[acyl-carrier protein] => 3-Oxododecanoyl-[acp]. Decanoyl-[acp] + Malonyl-[acyl-carrier protein] <=> 3-Oxododecanoyl-[acp] + CO2 + Acyl-carrier protein (R04963, EC 2.3.1.179). Catalysed by 3-oxoacyl-[acyl-carrier-protein] synthase II: fabF.
(18) 3-Oxododecanoyl-[acp] => (3R)-3-Hydroxydodecanoyl-[acyl-carrier protein]. (3R)-3-Hydroxydodecanoyl-[acyl-carrier protein] + NADP+ <=> 3-Oxododecanoyl-[acp] + NADPH + H+ (R04964, EC 1.1.1.100). Catalysed by 3-oxoacyl-[acyl-carrier protein] reductase: BTDUT50_06360, BTDUT50_07195, fabG.
(19) (3R)-3-Hydroxydodecanoyl-[acyl-carrier protein] => trans-Dodec-2-enoyl-[acp]. (3R)-3-Hydroxydodecanoyl-[acyl-carrier protein] <=> trans-Dodec-2-enoyl-[acp] + H2O (R04965, EC 4.2.1.59). Catalysed by 3-hydroxyacyl-[acyl-carrier-protein] dehydratase: fabZ.
(20) trans-Dodec-2-enoyl-[acp] => Dodecanoyl-[acyl-carrier protein]. Dodecanoyl-[acyl-carrier protein] + NAD+ <=> trans-Dodec-2-enoyl-[acp] + NADH + H+ (R04724, EC 1.3.1.9). Catalysed by enoyl-[acyl-carrier protein] reductase I: BTDUT50_05095. Alternatively: Dodecanoyl-[acyl-carrier protein] + NADP+ <=> trans-Dodec-2-enoyl-[acp] + NADPH + H+ (R04725, EC 1.3.1.10). Catalysed by enoyl-[acyl-carrier protein] reductase I: BTDUT50_05095.
(21) Dodecanoyl-[acyl-carrier protein] + Malonyl-[acyl-carrier protein] => 3-Oxotetradecanoyl-[acp]. Dodecanoyl-[acyl-carrier protein] + Malonyl-[acyl-carrier protein] <=> 3-Oxotetradecanoyl-[acp] + CO2 + Acyl-carrier protein (R04726, EC 2.3.1.179). Catalysed by 3-oxoacyl-[acyl-carrier-protein] synthase II: fabF.
(22) 3-Oxotetradecanoyl-[acp] => (3R)-3-Hydroxytetradecanoyl-[acyl-carrier protein]. (3R)-3-Hydroxytetradecanoyl-[acyl-carrier protein] + NADP+ <=> 3-Oxotetradecanoyl-[acp] + NADPH + H+ (R04566, EC 1.1.1.100). Catalysed by 3-oxoacyl-[acyl-carrier protein] reductase: BTDUT50_06360, BTDUT50_07195, fabG.
(23) (3R)-3-Hydroxytetradecanoyl-[acyl-carrier protein] => trans-Tetradec-2-enoyl-[acp]. (3R)-3-Hydroxytetradecanoyl-[acyl-carrier protein] <=> trans-Tetradec-2-enoyl-[acp] + H2O (R04568, EC 4.2.1.59). Catalysed by 3-hydroxyacyl-[acyl-carrier-protein] dehydratase: fabZ.
(24) trans-Tetradec-2-enoyl-[acp] => Tetradecanoyl-[acp]. Tetradecanoyl-[acp] + NAD+ <=> trans-Tetradec-2-enoyl-[acp] + NADH + H+ (R04966, EC 1.3.1.9). Catalysed by enoyl-[acyl-carrier protein] reductase I: BTDUT50_05095. Alternatively: Tetradecanoyl-[acp] + NADP+ <=> trans-Tetradec-2-enoyl-[acp] + NADPH + H+ (R04967, EC 1.3.1.10). Catalysed by enoyl-[acyl-carrier protein] reductase I: BTDUT50_05095.
(25) Tetradecanoyl-[acp] + Malonyl-[acyl-carrier protein] => 3-Oxohexadecanoyl-[acp]. Tetradecanoyl-[acp] + Malonyl-[acyl-carrier protein] <=> 3-Oxohexadecanoyl-[acp] + CO2 + Acyl-carrier protein (R04968, EC 2.3.1.179). Catalysed by 3-oxoacyl-[acyl-carrier-protein] synthase II: fabF.
(26) 3-Oxohexadecanoyl-[acp] => (3R)-3-Hydroxypalmitoyl-[acyl-carrier protein]. (3R)-3-Hydroxypalmitoyl-[acyl-carrier protein] + NADP+ <=> 3-Oxohexadecanoyl-[acp] + NADPH + H+ (R04543, EC 1.1.1.100). Catalysed by 3-oxoacyl-[acyl-carrier protein] reductase: BTDUT50_06360, BTDUT50_07195, fabG.
(27) (3R)-3-Hydroxypalmitoyl-[acyl-carrier protein] => trans-Hexadec-2-enoyl-[acp]. (3R)-3-Hydroxypalmitoyl-[acyl-carrier protein] <=> trans-Hexadec-2-enoyl-[acp] + H2O (R04544, EC 4.2.1.59). Catalysed by 3-hydroxyacyl-[acyl-carrier-protein] dehydratase: fabZ.
(28) trans-Hexadec-2-enoyl-[acp] => Hexadecanoyl-[acp]. Hexadecanoyl-[acp] + NAD+ <=> trans-Hexadec-2-enoyl-[acp] + NADH + H+ (R04969, EC 1.3.1.9). Catalysed by enoyl-[acyl-carrier protein] reductase I: BTDUT50_05095. Alternatively: Hexadecanoyl-[acp] + NADP+ <=> trans-Hexadec-2-enoyl-[acp] + NADPH + H+ (R04970, EC 1.3.1.10). Catalysed by enoyl-[acyl-carrier protein] reductase I: BTDUT50_05095.

beta-Oxidation (module M00087, complete in this genome)
(1) Palmitoyl-CoA => trans-Hexadec-2-enoyl-CoA. Palmitoyl-CoA + FAD <=> trans-Hexadec-2-enoyl-CoA + FADH2 (R01279, EC 1.3.8.7). Catalysed by acyl-CoA dehydrogenase: BTDUT50_08440.
(2) trans-Hexadec-2-enoyl-CoA <=> (S)-3-Hydroxyhexadecanoyl-CoA. (S)-3-Hydroxyhexadecanoyl-CoA <=> trans-Hexadec-2-enoyl-CoA + H2O (R04738, EC 4.2.1.17). Catalysed by enoyl-CoA hydratase: BTDUT50_12860.
(3) (S)-3-Hydroxyhexadecanoyl-CoA <=> 3-Oxopalmitoyl-CoA. (S)-3-Hydroxyhexadecanoyl-CoA + NAD+ <=> 3-Oxopalmitoyl-CoA + NADH + H+ (R04737, EC 1.1.1.35). Catalysed by 3-hydroxyacyl-CoA dehydrogenase: BTDUT50_03645.
(4) 3-Oxopalmitoyl-CoA <=> Tetradecanoyl-CoA + Acetyl-CoA. Tetradecanoyl-CoA + Acetyl-CoA <=> CoA + 3-Oxopalmitoyl-CoA (R03991, EC 2.3.1.16). Catalysed by acetyl-CoA acyltransferase: BTDUT50_03650, BTDUT50_08460.
(5) Tetradecanoyl-CoA => trans-Tetradec-2-enoyl-CoA. Tetradecanoyl-CoA + FAD <=> trans-Tetradec-2-enoyl-CoA + FADH2 (R03990, EC 1.3.8.7). Catalysed by acyl-CoA dehydrogenase: BTDUT50_08440.
(6) trans-Tetradec-2-enoyl-CoA <=> (S)-3-Hydroxytetradecanoyl-CoA. (S)-3-Hydroxytetradecanoyl-CoA <=> trans-Tetradec-2-enoyl-CoA + H2O (R04740, EC 4.2.1.17). Catalysed by enoyl-CoA hydratase: BTDUT50_12860.
(7) (S)-3-Hydroxytetradecanoyl-CoA <=> 3-Oxotetradecanoyl-CoA. (S)-3-Hydroxytetradecanoyl-CoA + NAD+ <=> 3-Oxotetradecanoyl-CoA + NADH (R04739, EC 1.1.1.35). Catalysed by 3-hydroxyacyl-CoA dehydrogenase: BTDUT50_03645.
(8) 3-Oxotetradecanoyl-CoA <=> Lauroyl-CoA + Acetyl-CoA. Lauroyl-CoA + Acetyl-CoA <=> CoA + 3-Oxotetradecanoyl-CoA (R03858, EC 2.3.1.16). Catalysed by acetyl-CoA acyltransferase: BTDUT50_03650, BTDUT50_08460.
(9) Lauroyl-CoA => 2-trans-Dodecenoyl-CoA. Lauroyl-CoA + FAD <=> 2-trans-Dodecenoyl-CoA + FADH2 (R03857, EC 1.3.8.7). Catalysed by acyl-CoA dehydrogenase: BTDUT50_08440.
(10) 2-trans-Dodecenoyl-CoA <=> (S)-3-Hydroxydodecanoyl-CoA. (S)-3-Hydroxydodecanoyl-CoA <=> 2-trans-Dodecenoyl-CoA + H2O (R04170, EC 4.2.1.17). Catalysed by enoyl-CoA hydratase: BTDUT50_12860.
(11) (S)-3-Hydroxydodecanoyl-CoA <=> 3-Oxododecanoyl-CoA. (S)-3-Hydroxydodecanoyl-CoA + NAD+ <=> 3-Oxododecanoyl-CoA + NADH + H+ (R04741, EC 1.1.1.35). Catalysed by 3-hydroxyacyl-CoA dehydrogenase: BTDUT50_03645.
(12) 3-Oxododecanoyl-CoA <=> Decanoyl-CoA + Acetyl-CoA. Decanoyl-CoA + Acetyl-CoA <=> CoA + 3-Oxododecanoyl-CoA (R04742, EC 2.3.1.16). Catalysed by acetyl-CoA acyltransferase: BTDUT50_03650, BTDUT50_08460.
(13) Decanoyl-CoA => trans-Dec-2-enoyl-CoA. Decanoyl-CoA + FAD <=> trans-Dec-2-enoyl-CoA + FADH2 (R04754, EC 1.3.8.7). Catalysed by acyl-CoA dehydrogenase: BTDUT50_08440.
(14) trans-Dec-2-enoyl-CoA <=> (S)-Hydroxydecanoyl-CoA. (S)-Hydroxydecanoyl-CoA <=> trans-Dec-2-enoyl-CoA + H2O (R04744, EC 4.2.1.17). Catalysed by enoyl-CoA hydratase: BTDUT50_12860.
(15) (S)-Hydroxydecanoyl-CoA <=> 3-Oxodecanoyl-CoA. (S)-Hydroxydecanoyl-CoA + NAD+ <=> 3-Oxodecanoyl-CoA + NADH + H+ (R04743, EC 1.1.1.35). Catalysed by 3-hydroxyacyl-CoA dehydrogenase: BTDUT50_03645.
(16) 3-Oxodecanoyl-CoA <=> Octanoyl-CoA + Acetyl-CoA. Octanoyl-CoA + Acetyl-CoA <=> CoA + 3-Oxodecanoyl-CoA (R03778, EC 2.3.1.16). Catalysed by acetyl-CoA acyltransferase: BTDUT50_03650, BTDUT50_08460.
(17) Octanoyl-CoA => trans-Oct-2-enoyl-CoA. Octanoyl-CoA + FAD <=> trans-Oct-2-enoyl-CoA + FADH2 (R03777, EC 1.3.8.7). Catalysed by acyl-CoA dehydrogenase: BTDUT50_08440.
(18) trans-Oct-2-enoyl-CoA <=> (S)-3-Hydroxyoctanoyl-CoA. (S)-3-Hydroxyoctanoyl-CoA <=> trans-Oct-2-enoyl-CoA + H2O (R04746, EC 4.2.1.17). Catalysed by enoyl-CoA hydratase: BTDUT50_12860.
(19) (S)-3-Hydroxyoctanoyl-CoA <=> 3-Oxooctanoyl-CoA. (S)-3-Hydroxyoctanoyl-CoA + NAD+ <=> 3-Oxooctanoyl-CoA + NADH + H+ (R04745, EC 1.1.1.35). Catalysed by 3-hydroxyacyl-CoA dehydrogenase: BTDUT50_03645.
(20) 3-Oxooctanoyl-CoA <=> Hexanoyl-CoA + Acetyl-CoA. Hexanoyl-CoA + Acetyl-CoA <=> CoA + 3-Oxooctanoyl-CoA (R04747, EC 2.3.1.16). Catalysed by acetyl-CoA acyltransferase: BTDUT50_03650, BTDUT50_08460.
(21) Hexanoyl-CoA => trans-Hex-2-enoyl-CoA. Hexanoyl-CoA + FAD <=> trans-Hex-2-enoyl-CoA + FADH2 (R04751, EC 1.3.8.1, 1.3.8.7). Catalysed by butyryl-CoA dehydrogenase: BTDUT50_02305; acyl-CoA dehydrogenase: BTDUT50_08440.
(22) trans-Hex-2-enoyl-CoA <=> (S)-Hydroxyhexanoyl-CoA. Reaction R04749. No gene is listed for this step.
(23) (S)-Hydroxyhexanoyl-CoA <=> 3-Oxohexanoyl-CoA. (S)-Hydroxyhexanoyl-CoA + NAD+ <=> 3-Oxohexanoyl-CoA + NADH + H+ (R04748, EC 1.1.1.35). Catalysed by 3-hydroxyacyl-CoA dehydrogenase: BTDUT50_03645.
(24) 3-Oxohexanoyl-CoA <=> Butanoyl-CoA + Acetyl-CoA. Acetyl-CoA + Butanoyl-CoA <=> CoA + 3-Oxohexanoyl-CoA (R01177, EC 2.3.1.16, 2.3.1.9). Catalysed by acetyl-CoA C-acetyltransferase: BTDUT50_02290; acetyl-CoA acyltransferase: BTDUT50_03650, BTDUT50_08460.
(25) Butanoyl-CoA <=> Crotonoyl-CoA. Butanoyl-CoA + FAD <=> FADH2 + Crotonoyl-CoA (R01175, EC 1.3.8.1, 1.3.8.7). Catalysed by butyryl-CoA dehydrogenase: BTDUT50_02305; acyl-CoA dehydrogenase: BTDUT50_08440.
(26) Crotonoyl-CoA <=> (S)-3-Hydroxybutanoyl-CoA. (S)-3-Hydroxybutanoyl-CoA <=> Crotonoyl-CoA + H2O (R03026, EC 4.2.1.17). Catalysed by enoyl-CoA hydratase: BTDUT50_12860.
(27) (S)-3-Hydroxybutanoyl-CoA <=> Acetoacetyl-CoA. (S)-3-Hydroxybutanoyl-CoA + NAD+ <=> Acetoacetyl-CoA + NADH + H+ (R01975, EC 1.1.1.35). Catalysed by 3-hydroxyacyl-CoA dehydrogenase: BTDUT50_03645.
(28) Acetoacetyl-CoA <=> Acetyl-CoA. 2 Acetyl-CoA <=> CoA + Acetoacetyl-CoA (R00238, EC 2.3.1.16, 2.3.1.9). Catalysed by acetyl-CoA C-acetyltransferase: BTDUT50_02290; acetyl-CoA acyltransferase: BTDUT50_03650, BTDUT50_08460.

Fatty acid biosynthesis, initiation (module M00082, complete in this genome)
(1) Acetyl-CoA => Malonyl-CoA. ATP + Acetyl-CoA + HCO3- <=> ADP + Orthophosphate + Malonyl-CoA (R00742, EC 6.4.1.2). Catalysed by acetyl-CoA carboxylase, biotin carboxylase subunit: accC (BTDUT50_00680), accC (BTDUT50_11335); acetyl-CoA carboxylase carboxyl transferase subunit alpha: BTDUT50_13165; acetyl-CoA carboxylase carboxyl transferase subunit beta: BTDUT50_13170; acetyl-CoA carboxylase biotin carboxyl carrier protein: BTDUT50_00675, BTDUT50_11340.
(2) Malonyl-CoA => Malonyl-[acyl-carrier protein]. Malonyl-CoA + Acyl-carrier protein <=> CoA + Malonyl-[acyl-carrier protein] (R01626, EC 2.3.1.39). Catalysed by [acyl-carrier-protein] S-malonyltransferase: fabD (BTDUT50_07190).
(3) From the substrate of step 1: Acetyl-CoA => Acetyl-[acyl-carrier protein]. Reaction R01624. No gene is listed for this step.
(4) Acetyl-[acyl-carrier protein] + Malonyl-[acyl-carrier protein] => Acetoacetyl-[acp]. Reaction R04355 (fabF), as in step 1 of module M00083.
* Alternative to steps 3-4: Acetyl-CoA + Malonyl-[acyl-carrier protein] => Acetoacetyl-[acp]. Acetyl-CoA + Malonyl-[acyl-carrier protein] <=> Acetoacetyl-[acp] + CoA + CO2 (R10707, EC 2.3.1.180). Catalysed by 3-oxoacyl-[acyl-carrier-protein] synthase III: BTDUT50_04945.

Further reactions
* Hexadecanoic acid => Palmitoyl-CoA. ATP + Hexadecanoic acid + CoA <=> AMP + Palmitoyl-CoA + Diphosphate (R01280, EC 6.2.1.3). Catalysed by long-chain-fatty-acid---CoA ligase: BTDUT50_04560, BTDUT50_12870.
* Hexadecanoyl-[acp] => 3-Oxostearoyl-[acp]. Hexadecanoyl-[acp] + Malonyl-[acyl-carrier protein] <=> 3-Oxostearoyl-[acp] + Acyl-carrier protein + CO2 (R07762, EC 2.3.1.179). Catalysed by 3-oxoacyl-[acyl-carrier-protein] synthase II: fabF.
* 3-Oxostearoyl-[acp] => (3R)-3-Hydroxyoctadecanoyl-[acyl-carrier protein]. 3-Oxostearoyl-[acp] + NADPH + H+ <=> (3R)-3-Hydroxyoctadecanoyl-[acyl-carrier protein] + NADP+ (R07763, EC 1.1.1.100). Catalysed by 3-oxoacyl-[acyl-carrier protein] reductase: BTDUT50_06360, BTDUT50_07195, fabG.
* (3R)-3-Hydroxyoctadecanoyl-[acyl-carrier protein] => (2E)-Octadecenoyl-[acp]. (3R)-3-Hydroxyoctadecanoyl-[acyl-carrier protein] <=> (2E)-Octadecenoyl-[acp] + H2O (R07764, EC 2.3.1.-, 4.2.1.-). Catalysed by 3-hydroxyacyl-[acyl-carrier-protein] dehydratase: fabZ.
* (2E)-Octadecenoyl-[acp] => Octadecanoyl-[acyl-carrier protein]. (2E)-Octadecenoyl-[acp] + NADH + H+ <=> Octadecanoyl-[acyl-carrier protein] + NAD+ (R07765, EC 1.3.1.9). Catalysed by enoyl-[acyl-carrier protein] reductase I: BTDUT50_05095.

Modules complete in this genome
* beta-Oxidation, acyl-CoA synthesis (M00086)
* Fatty acid biosynthesis, initiation (M00082)
* Fatty acid biosynthesis, elongation (M00083)
* beta-Oxidation (M00087)
